Cysteine Metabolism in an organism or community that the file does not name
Subsystem of GCF_009876425.1 (pascalaldo/bigg_models_data), a genome-scale metabolic model of an organism or community that the file does not name. It holds 5 reactions and 13 genes.
The model file names no subsystems; reactions are grouped by the subsystem or pathway that their identifiers have in BiGG, VMH, KEGG or MetaCyc, so a group may be only a fragment of its pathway.

1. Alanyl aminopeptidase (cys-gly) (AMPTASECG), EC 3.4.11.1, 3.4.11.2, 3.4.11.23, 3.4.13.-, 3.4.13.18
   Cys Gly + H2O -> L-Cysteine + Glycine  (cytosol)
   Genes: CLOINNGCF_009876425_04985 or CLOINNGCF_009876425_07720 or CLOINNGCF_009876425_07850 or (CLOINNGCF_009876425_11320 and CLOINNGCF_009876425_18075)

2. Cysteine Desulfhydrase (CYSDS), EC 4.4.1.1, 4.4.1.28, 4.4.1.8
   L-Cysteine + H2O -> Hydrogen sulfide + Ammonium + Pyruvate  (cytosol)
   Genes: CLOINNGCF_009876425_00390 or CLOINNGCF_009876425_07855 or CLOINNGCF_009876425_12700 or CLOINNGCF_009876425_14040

3. Cysteine synthase (CYSS), EC 2.5.1.47, 2.5.1.65
   O-Acetyl-L-serine + Hydrogen sulfide -> Acetate + L-Cysteine + H+  (cytosol)
   Genes: CLOINNGCF_009876425_01530 or CLOINNGCF_009876425_10985 or CLOINNGCF_009876425_11175

4. Cysteine desulfurase (CYSDSF)
   L-Cysteine <-> L-Alanine + Sulfur  (cytosol)
   Genes: CLOINNGCF_009876425_04985

5. Serine O-acetyltransferase (SERAT), EC 2.3.1.30
   Acetyl-CoA + L-Serine <-> O-Acetyl-L-serine + CoA  (cytosol)
   Genes: CLOINNGCF_009876425_11170